plasmalogen biosynthesis I (aerobic) in an organism or community that the file does not name
Subsystem of bsubtilis (hollowjellyfish0405/GEM-Analysis-gapseq-AlphaGEM-Zebrafish), a genome-scale metabolic model of an organism or community that the file does not name. It holds 22 reactions and 2 genes.

reaction | equation | compartment | EC | gene rule | PMID
ATP:choline phosphotransferase | ATP + Choline → H+ + ADP + Phosphocholine | cytosol | 2.7.1.32 | sp_C0SPC1_C0SPC1 | -
CDP-choline:1,2-diacyl-sn-glycerol cholinephosphotransferase | CDPcholine + 1,2-Diacyl-sn-glycerol → H+ + CMP + Lecithin | cytosol | 2.7.8.2, 2.7.8.16 | sp_O34753_O34753 | -
Acyl-CoA:2-acyl-sn-glycerol-3-phosphate O-acyltransferase | Acyl-CoA + 2-Acyl-sn-glycerol 3-phosphate → H+ + CoA + 1,2-diacyl-sn-glycerol 3-phosphate | cytosol | 2.3.1.51 | - | -
CDP-choline:1-alkyl-2-acetylglycerol cholinephosphotransferase | CDPcholine + 1-Alkyl-2-acetyl-sn-glycerol ⇌ H+ + CMP + 2-Acetyl-1-alkyl-sn-glycero-3-phosphocholine | cytosol | 2.7.8.2, 2.7.8.16 | sp_O34753_O34753 | -
CMP-N-trimethyl-2-aminoethylphosphonate:1,2-diacylglycerol cholinephosphotransferase | 1,2-Diacyl-sn-glycerol + CMP-2-trimethylaminoethylphosphonate ⇌ H+ + CMP + Diacylglyceryl-2-trimethylaminoethylphosphonate | cytosol | 2.7.8.2, 2.7.8.16 | sp_O34753_O34753 | -
rxn07266 | CDPcholine + 1-Alkyl-2-acylglycerol ⇌ H+ + CMP + 1-Radyl-2-acyl-sn-glycero-3-phosphocholine | cytosol | 2.7.8.2, 2.7.8.16 | sp_O34753_O34753 | -
1-tetradecanoyl-sn-glycerol 3-phosphate O-acyltransferase (n-C12:0) | H+ + Dodecanoyl-ACP + 1-dodecanoyl-sn-glycerol 3-phosphate → ACP + 1,2-didodecanoyl-sn-glycerol 3-phosphate | cytosol | 2.3.1.51 | - | -
1-tetradecanoyl-sn-glycerol 3-phosphate O-acyltransferase (n-C14:0) | H+ + Myristoyl-ACP + 1-tetradecanoyl-sn-glycerol 3-phosphate ⇌ ACP + 1,2-ditetradecanoyl-sn-glycerol 3-phosphate | cytosol | 2.3.1.51 | - | -
1-tetradec-7-enoyl-sn-glycerol 3-phosphate O-acyltransferase (n-C14:1) | Tetradecenoyl-ACP + 1-tetradec-7-enoyl-sn-glycerol 3-phosphate → ACP + 1,2-ditetradec-7-enoyl-sn-glycerol 3-phosphate | cytosol | 2.3.1.51 | - | -
1-hexadecanoyl-sn-glycerol 3-phosphate O-acyltransferase (n-C16:0) | Palmitoyl-ACP + 1-hexadecanoyl-sn-glycerol 3-phosphate → ACP + 1,2-dihexadecanoyl-sn-glycerol 3-phosphate | cytosol | 2.3.1.51 | - | -
1-hexadec-7-enoyl-sn-glycerol 3-phosphate O-acyltransferase (n-C16:1) | Hexadecenoyl-ACP + 1-hexadec-9-enoyl-sn-glycerol 3-phosphate → ACP + 1,2-dihexadec-9-enoyl-sn-glycerol 3-phosphate | cytosol | 2.3.1.51 | - | -
1-octadecanoyl-sn-glycerol 3-phosphate O-acyltransferase (n-C18:0) | H+ + Octadecanoyl-ACP + 1-octadecanoyl-sn-glycerol 3-phosphate → ACP + 1,2-dioctadecanoyl-sn-glycerol 3-phosphate | cytosol | 2.3.1.51 | - | -
1-octadec-7-enoyl-sn-glycerol 3-phosphate O-acyltransferase (n-C18:1) | Octadecenoyl-ACP + 1-octadec-11-enoyl-sn-glycerol 3-phosphate → ACP + 1,2-dioctadec-11-enoyl-sn-glycerol 3-phosphate | cytosol | 2.3.1.51 | - | -
palmitoyl-1-acylglycerol-3-phosphate O-acyltransferase | Palmitoyl-CoA + 1-hexadecanoyl-sn-glycerol 3-phosphate → CoA + 1,2-dihexadecanoyl-sn-glycerol 3-phosphate | cytosol | 2.3.1.51 | - | -
myristoyl-1-acylglycerol-3-phosphate O-acyltransferase | H+ + Myristoyl-CoA + 1-tetradecanoyl-sn-glycerol 3-phosphate → CoA + 1,2-ditetradecanoyl-sn-glycerol 3-phosphate | cytosol | 2.3.1.51 | - | -
stearoyl-1-acylglycerol-3-phosphate O-acyltransferase | H+ + strcoa + 1-octadecanoyl-sn-glycerol 3-phosphate → CoA + 1,2-dioctadecanoyl-sn-glycerol 3-phosphate | cytosol | 2.3.1.51 | - | -
isoheptadecanoyl-1-acylglycerol-3-phosphate O-acyltransferase | fa11coa + 1-isoheptadecanoyl-sn-glycerol 3-phosphate → H+ + CoA + 1,2-diisoheptadecanoyl-sn-glycerol 3-phosphate | cytosol | 2.3.1.51 | - | -
anteisoheptadecanoyl-1-acylglycerol-3-phosphate O-acyltransferase | fa12coa + 1-anteisoheptadecanoyl-sn-glycerol 3-phosphate → H+ + CoA + 1,2-dianteisoheptadecanoyl-sn-glycerol 3-phosphate | cytosol | 2.3.1.51 | - | -
isotetradecanoyl-1-acylglycerol-3-phosphate O-acyltransferase | fa1coa + 1-isotetradecanoyl-sn-glycerol 3-phosphate → H+ + CoA + 1,2-diisotetradecanoyl-sn-glycerol 3-phosphate | cytosol | 2.3.1.51 | - | -
isopentadecanoyl-1-acylglycerol-3-phosphate O-acyltransferase | fa3coa + 1-isopentadecanoyl-sn-glycerol 3-phosphate → H+ + CoA + 1,2-diisopentadecanoyl-sn-glycerol 3-phosphate | cytosol | 2.3.1.51 | - | -
anteisopentadecanoyl-1-acylglycerol-3-phosphate O-acyltransferase | fa4coa + 1-anteisopentadecanoyl-sn-glycerol 3-phosphate → H+ + CoA + 1,2-dianteisopentadecanoyl-sn-glycerol 3-phosphate | cytosol | 2.3.1.51 | - | -
isohexadecanoyl-1-acylglycerol-3-phosphate O-acyltransferase | fa6coa + 1-isohexadecanoyl-sn-glycerol 3-phosphate → H+ + CoA + 1,2-diisohexadecanoyl-sn-glycerol 3-phosphate | cytosol | 2.3.1.51 | - | -

Genes: sp_C0SPC1_C0SPC1, sp_O34753_O34753